Ubiquinone and other terpenoid-quinone biosynthesis in Blautia gnavus ERR2221233
Subsystem of AGORA2 Blautia gnavus ERR2221233, a genome-scale metabolic model of Blautia gnavus ERR2221233, version 2.01. It holds 18 reactions.

1. Chorismate pyruvate lyase, EC 4.1.3.40
   chorismate → 4-hydroxybenzoate + Pyruvate  (cytosol)
   MetaNetX MNXR1161

2. Hydroxybenzoate octaprenyltransferase, EC 2.5.1.39
   4-hydroxybenzoate + all-trans-Octaprenyl diphosphate → 3-Octaprenyl-4-hydroxybenzoate + Diphosphate  (cytosol)
   MetaNetX MNXR55621

3. Octaprenyl-hydroxybenzoate decarboxylase, EC 4.1.1.-
   3-Octaprenyl-4-hydroxybenzoate + H+ → 2-Octaprenylphenol + CO2  (cytosol)
   MetaNetX MNXR3978

4. 2-Octaprenylphenol hydroxylase (anaerobic)
   2-Octaprenylphenol + 2 ATP + 3 H2O + NAD+ → 2-Octaprenyl-6-hydroxyphenol + 2 ADP + 3 H+ + NADH + 2 phosphate  (cytosol)
   MetaNetX MNXR3981

5. 2-octaprenyl-6-hydroxyphenol methylase, EC 2.1.1.222, 2.1.1.64
   2-Octaprenyl-6-hydroxyphenol + S-Adenosyl-L-methionine → 2-Octaprenyl-6-methoxyphenol + S-Adenosyl-L-homocysteine + H+  (cytosol)
   MetaNetX MNXR3953

6. 2-octaprenyl-6-methoxyphenol hydroxylase (anaerobic), EC 1.14.13.-
   2-Octaprenyl-6-methoxyphenol + 2 ATP + 3 H2O + NAD+ → 2-Octaprenyl-6-methoxy-1,4-benzoquinol + 2 ADP + 3 H+ + NADH + 2 phosphate  (cytosol)

7. 2-Octaprenyl-6-methoxy-benzoquinol methylase, EC 2.1.1.201
   2-Octaprenyl-6-methoxy-1,4-benzoquinol + S-Adenosyl-L-methionine → 2-Octaprenyl-3-methyl-6-methoxy- 1,4-benzoquinol + S-Adenosyl-L-homocysteine + H+  (cytosol)
   MetaNetX MNXR69584

8. 2-Octaprenyl-3-methyl-6-methoxy-1,4-benzoquinol hydroxylase (anaerobic), EC 1.14.13.-
   2-Octaprenyl-3-methyl-6-methoxy- 1,4-benzoquinol + 2 ATP + 3 H2O + NAD+ → 2-Octaprenyl-3-methyl-5-hydroxy-6-methoxy-1,4-benzoquinol + 2 ADP + 3 H+ + NADH + 2 phosphate  (cytosol)
   MetaNetX MNXR69587

9. 3-Dimethylubiquinonol 3-methyltransferase, EC 2.1.1.64
   2-Octaprenyl-3-methyl-5-hydroxy-6-methoxy-1,4-benzoquinol + S-Adenosyl-L-methionine → S-Adenosyl-L-homocysteine + H+ + Ubiquinol-8  (cytosol)
   MetaNetX MNXR1632

10. S-adenosylmethione:2-demthylmenaquinone methyltransferase (menaquinone 7), reversed, EC 2.1.1.163
   S-Adenosyl-L-homocysteine + H+ + Menaquinone 7 → 2-Demethylmenaquinone 7 + S-Adenosyl-L-methionine  (cytosol)
   MetaNetX MNXR81103

11. 1,4-dihydroxy-2-naphthoate polyprenyltransferase, EC 2.5.1.74
   2-Demethylmenaquinone 7 + CO2 + NADH + Diphosphate → 1,4-Dihydroxy-2-naphthoate + all-trans-Heptaprenyl diphosphate + NAD+  (cytosol)
   MetaNetX MNXR79883

12. 1,4-dihydroxy-2-naphthoate octaprenyltransferase, EC 2.5.1.74
   1,4-Dihydroxy-2-naphthoate + H+ + all-trans-Octaprenyl diphosphate → 2-Demethylmenaquinol 8 + CO2 + Diphosphate  (cytosol)
   MetaNetX MNXR55224

13. S-adenosylmethione:2-demthylmenaquinole methyltransferase (menaquinone 8), EC 2.1.1.163
   2-Demethylmenaquinol 8 + S-Adenosyl-L-methionine → S-Adenosyl-L-homocysteine + H+ + Menaquinol 8  (cytosol)
   MetaNetX MNXR710

14. 2 succinyl 6 hydroxy 2 4 cyclohexadiene 1 carboxylate synthase, EC 4.2.99.20, 2.2.1.9
   2-Oxoglutarate + H+ + Isochorismate ⇌ 2-Succinyl-6-hydroxy-2,4-cyclohexadiene-1-carboxylate + CO2 + Pyruvate  (cytosol)
   MetaNetX MNXR27537

15. O-succinylbenzoate-CoA synthase, EC 4.2.1.-
   2-Succinyl-6-hydroxy-2,4-cyclohexadiene-1-carboxylate → H2O + o-Succinylbenzoate  (cytosol)
   MetaNetX MNXR4945

16. o-succinylbenzoate-CoA ligase, EC 6.2.1.26
   ATP + CoA + o-Succinylbenzoate → AMP + Diphosphate + O-Succinylbenzoyl-CoA  (cytosol)
   MetaNetX MNXR4944

17. naphthoate synthase, EC 4.1.3.36
   O-Succinylbenzoyl-CoA → CoA + 1,4-Dihydroxy-2-naphthoate  (cytosol)
   MetaNetX MNXR3857

18. isochorismate synthase, EC 5.4.99.6
   chorismate ⇌ Isochorismate  (cytosol)
   MetaNetX MNXR3070